AGORA2 Bacillus cereus VD148: Ubiquinone and other terpenoid-quinone biosynthesis
Organism: Bacillus cereus VD148
26 reactions and 17 genes.

reaction | equation | compartment | EC | gene rule | PMID
Chorismate pyruvate lyase | chorismate => 4-hydroxybenzoate + Pyruvate | cytosol | 4.1.3.40 | - | -
Hydroxybenzoate octaprenyltransferase | 4-hydroxybenzoate + all-trans-Octaprenyl diphosphate => 3-Octaprenyl-4-hydroxybenzoate + Diphosphate | cytosol | 2.5.1.39 | - | -
Octaprenyl-hydroxybenzoate decarboxylase | 3-Octaprenyl-4-hydroxybenzoate + proton => 2-Octaprenylphenol + Carbon dioxide | cytosol | 4.1.1.- | - | -
2-Octaprenylphenol hydroxylase (anaerobic) | 2-Octaprenylphenol + 2 ATP + 3 Water + Nicotinamide adenine dinucleotide => 2-Octaprenyl-6-hydroxyphenol + 2 ADP + 3 proton + Nicotinamide adenine dinucleotide - reduced + 2 hydrogenphosphate | cytosol | - | - | -
2-octaprenyl-6-hydroxyphenol methylase | 2-Octaprenyl-6-hydroxyphenol + S-Adenosyl-L-methionine => 2-Octaprenyl-6-methoxyphenol + S-Adenosyl-L-homocysteine + proton | cytosol | 2.1.1.222, 2.1.1.64 | WP_000428841.1 or IK3_RS21415 | -
2-octaprenyl-6-methoxyphenol hydroxylase (anaerobic) | 2-Octaprenyl-6-methoxyphenol + 2 ATP + 3 Water + Nicotinamide adenine dinucleotide => 2-Octaprenyl-6-methoxy-1,4-benzoquinol + 2 ADP + 3 proton + Nicotinamide adenine dinucleotide - reduced + 2 hydrogenphosphate | cytosol | 1.14.13.- | - | -
2-Octaprenyl-6-methoxy-benzoquinol methylase | 2-Octaprenyl-6-methoxy-1,4-benzoquinol + S-Adenosyl-L-methionine => 2-Octaprenyl-3-methyl-6-methoxy- 1,4-benzoquinol + S-Adenosyl-L-homocysteine + proton | cytosol | 2.1.1.201 | - | -
2-Octaprenyl-3-methyl-6-methoxy-1,4-benzoquinol hydroxylase (anaerobic) | 2-Octaprenyl-3-methyl-6-methoxy- 1,4-benzoquinol + 2 ATP + 3 Water + Nicotinamide adenine dinucleotide => 2-Octaprenyl-3-methyl-5-hydroxy-6-methoxy-1,4-benzoquinol + 2 ADP + 3 proton + Nicotinamide adenine dinucleotide - reduced + 2 hydrogenphosphate | cytosol | 1.14.13.- | - | -
3-Dimethylubiquinonol 3-methyltransferase | 2-Octaprenyl-3-methyl-5-hydroxy-6-methoxy-1,4-benzoquinol + S-Adenosyl-L-methionine => S-Adenosyl-L-homocysteine + proton + Ubiquinol-8 | cytosol | 2.1.1.64 | - | -
S-adenosylmethione,2-demthylmenaquinone methyltransferase (menaquinone 7) | S-Adenosyl-L-homocysteine + Menaquinol 7 + Nicotinamide adenine dinucleotide phosphate => 2-Demethylmenaquinone 7 + S-Adenosyl-L-methionine + Nicotinamide adenine dinucleotide phosphate - reduced | cytosol | - | - | -
1,4-dihydroxy-2-naphthoate polyprenyltransferase | 2-Demethylmenaquinone 7 + Carbon dioxide + Nicotinamide adenine dinucleotide - reduced + Diphosphate => 1,4-Dihydroxy-2-naphthoate + all-trans-Heptaprenyl diphosphate + Nicotinamide adenine dinucleotide | cytosol | 2.5.1.74 | - | -
1,4-dihydroxy-2-naphthoate octaprenyltransferase (EC 2.5.1.74) | 1,4-Dihydroxy-2-naphthoate + Phytyl diphosphate <=> Carbon dioxide + Demethylphylloquinone + proton + Diphosphate | cytosol | 2.5.1.74 | WP_000425759.1 | -
2-heptaprenyl-1,4-naphthoquinone methyltransferase (EC 2.1.1.163) | S-Adenosyl-L-methionine + Demethylphylloquinone <=> S-Adenosyl-L-homocysteine + proton + phylloquinone | cytosol | 2.1.1.- | (IK3_RS10950 or IK3_RS24065 or IK3_RS10955) or (IK3_RS21415 or WP_000428841.1) | -
1,4-dihydroxy-2-naphthoate octaprenyltransferase | 1,4-Dihydroxy-2-naphthoate + all-trans-Octaprenyl diphosphate => 2-Demethylmenaquinone 8 + Carbon dioxide + proton + Diphosphate | cytosol | - | 1053237.3.671.peg | -
S-adenosylmethione:2-demthylmenaquinone methyltransferase (menaquinone 8) | 2-Demethylmenaquinone 8 + S-Adenosyl-L-methionine => S-Adenosyl-L-homocysteine + proton + Menaquinone 8 | cytosol | - | IK3_RS10955 or IK3_RS10950 or IK3_RS24065 | -
1,4-dihydroxy-2-naphthoate octaprenyltransferase | 1,4-Dihydroxy-2-naphthoate + proton + all-trans-Octaprenyl diphosphate => 2-Demethylmenaquinol 8 + Carbon dioxide + Diphosphate | cytosol | 2.5.1.74 | WP_000425759.1 | -
S-adenosylmethione:2-demthylmenaquinole methyltransferase (menaquinone 8) | 2-Demethylmenaquinol 8 + S-Adenosyl-L-methionine => S-Adenosyl-L-homocysteine + proton + Menaquinol 8 | cytosol | 2.1.1.163 | - | -
2 succinyl 6 hydroxy 2 4 cyclohexadiene 1 carboxylate synthase | 2-Oxoglutarate + proton + Isochorismate <=> 2-Succinyl-6-hydroxy-2,4-cyclohexadiene-1-carboxylate + Carbon dioxide + Pyruvate | cytosol | 4.2.99.20, 2.2.1.9 | - | -
O-succinylbenzoate-CoA synthase | 2-Succinyl-6-hydroxy-2,4-cyclohexadiene-1-carboxylate => Water + o-Succinylbenzoate | cytosol | 4.2.1.- | 1053237.3.677.peg | -
o-succinylbenzoate-CoA ligase | ATP + Coenzyme A + o-Succinylbenzoate => AMP + Diphosphate + O-Succinylbenzoyl-CoA | cytosol | 6.2.1.26 | 1053237.3.676.peg | -
1,4-dihydroxy-2-naphthoyl-CoA synthase | proton + O-Succinylbenzoyl-CoA => 1,4-Dihydroxy-2-naphthoyl-CoA + Water | cytosol | - | IK3_RS03360 or (WP_000775420.1 or IK3_RS14740) | -
1,4-dihydroxy-2-naphthoyl-CoA hydrolase | 1,4-Dihydroxy-2-naphthoyl-CoA + Water => Coenzyme A + 1,4-Dihydroxy-2-naphthoate + proton | cytosol | - | 1053237.3.633.peg | -
naphthoate synthase | O-Succinylbenzoyl-CoA => Coenzyme A + 1,4-Dihydroxy-2-naphthoate | cytosol | 4.1.3.36 | 1053237.3.675.peg | -
isochorismate synthase | chorismate <=> Isochorismate | cytosol | 5.4.99.6 | 1053237.3.672.peg | -
2-succinyl-5-enolpyruvyl-6-hydroxy-3-cyclohexene-1-carboxylic-acid synthase | 2-Oxoglutarate + proton + Isochorismate => 2-Succinyl-5-enolpyruvyl-6-hydroxy-3-cyclohexene-1-carboxylate + Carbon dioxide | cytosol | 2.2.1.9 | 1053237.3.673.peg | -
2-succinyl-6-hydroxy-2,4-cyclohexadiene-1-carboxylate synthase | 2-Succinyl-5-enolpyruvyl-6-hydroxy-3-cyclohexene-1-carboxylate => 2-Succinyl-6-hydroxy-2,4-cyclohexadiene-1-carboxylate + Pyruvate | cytosol | 4.2.99.20 | 1053237.3.674.peg | -